Pathway: Propanoate metabolism - Aquimarina sp. TRL1
KEGG pathway aqr00640
Organism: Aquimarina sp. TRL1 (Prokaryotes > Bacteria > Bacteroidota > Aquimarina)
Projected from a reference pathway through KEGG orthologs, so not all of it need apply to this organism.
Only part of this genome's gene assignments is listed here.
Class: Metabolism > Carbohydrate metabolism

## Reactions
- Propanoyl-CoA => (S)-Methylmalonyl-CoA. ATP + Propanoyl-CoA + HCO3- <=> ADP + Orthophosphate + (S)-Methylmalonyl-CoA (R01859, EC 6.4.1.3). Catalysed by propionyl-CoA carboxylase beta subunit: HN014_20960.
- (S)-Methylmalonyl-CoA <=> (R)-Methylmalonyl-CoA. (R)-Methylmalonyl-CoA <=> (S)-Methylmalonyl-CoA (R02765, EC 5.1.99.1). Catalysed by methylmalonyl-CoA/ethylmalonyl-CoA epimerase: mce (HN014_06445).
- (2S,3R)-3-Hydroxybutane-1,2,3-tricarboxylate <=> Succinate. (2S,3R)-3-Hydroxybutane-1,2,3-tricarboxylate <=> Pyruvate + Succinate (R00409, EC 4.1.3.30). Catalysed by isocitrate/methylisocitrate lyase: aceA (HN014_11545).
- Propanoyl-CoA <=> Propionyladenylate. Propionyladenylate + CoA <=> AMP + Propanoyl-CoA (R00926, EC 6.2.1.1). Catalysed by acetyl-CoA synthetase: acs (HN014_05335), acs (HN014_20670).
- Propionyladenylate <=> Propanoate. ATP + Propanoate <=> Diphosphate + Propionyladenylate (R01354, EC 6.2.1.1). Catalysed by acetyl-CoA synthetase: acs.
- Propanoyl phosphate <=> Propanoyl-CoA. Propanoyl-CoA + Orthophosphate <=> Propanoyl phosphate + CoA (R00921, EC 2.3.1.8). Catalysed by phosphate acetyltransferase: pta (HN014_15800).
- Enzyme N6-(dihydrolipoyl)lysine => Enzyme N6-(lipoyl)lysine. Enzyme N6-(dihydrolipoyl)lysine + NAD+ <=> Enzyme N6-(lipoyl)lysine + NADH + H+ (R07618, EC 1.8.1.4). Catalysed by dihydrolipoyl dehydrogenase: lpdA (HN014_17180), lpdA (HN014_21695).
- Acetyl-CoA => Malonyl-CoA. ATP + Acetyl-CoA + HCO3- <=> ADP + Orthophosphate + Malonyl-CoA (R00742, EC 6.4.1.2). Catalysed by acetyl-CoA carboxylase, biotin carboxylase subunit: accC (HN014_06520), accC (HN014_20955); acetyl-CoA carboxylase biotin carboxyl carrier protein: accB (HN014_06515).
- Succinate <=> Succinyl-CoA. ATP + Succinate + CoA <=> ADP + Orthophosphate + Succinyl-CoA (R00405, EC 6.2.1.5). Catalysed by succinyl-CoA synthetase alpha subunit: sucD (HN014_16825); succinyl-CoA synthetase beta subunit: sucC (HN014_12530).
